modelPP_HSA (edkerk/pcSecYeastSpecies): Reactions with no subsystem (part 127 of 129)
Organism: Komagataella phaffii GS115
18092 reactions and 849 genes.

reaction | equation | compartment | EC | gene rule | PMID
r_PAS_chr3_0094_peptide_translation | 4002 H2O + 2001 ATP + 2001 GTP + 25 L-Tyrosyl-tRNA(Tyr) + 48 L-Alanyl-tRNA(Ala) + 32 L-Arginyl-tRNA(Arg) + 52 L-Asparaginyl-tRNA(Asn) + 3 L-Cysteinyl-tRNA(Cys) + 38 L-Glutaminyl-tRNA(Gln) + 36 Glycyl-tRNA(Gly) + 23 L-Histidyl-tRNA(His) + 53 L-Isoleucyl-tRNA(Ile) + 104 L-Leucyl-tRNA(Leu) + 108 L-Lysine-tRNA (Lys) + 20 L-Methionyl-tRNA (Met) + 34 L-Phenylalanyl-tRNA(Phe) + 40 L-Prolyl-tRNA(Pro) + 108 L-Seryl-tRNA(Ser) + 57 L-Threonyl-tRNA(Thr) + 5 L-Tryptophanyl-tRNA(Trp) + 57 L-Valyl-tRNA(Val) + 85 L-Aspartyl-tRNA(Asp) + 72 L-Glutamyl-tRNA(Glu) => 4002 H+ + 4002 Phosphate + 2001 ADP + 2001 GDP + 25 tRNA(Tyr) + 48 tRNA(Ala) + 32 tRNA(Arg) + 52 tRNA(Asn) + 3 tRNA(Cys) + 38 tRNA(Gln) + 36 tRNA(Gly) + 23 tRNA(His) + 53 tRNA(Ile) + 104 tRNA(Leu) + 108 tRNA(Lys) + 20 tRNA(Met) + 34 tRNA(Phe) + 40 tRNA(Pro) + 108 tRNA(Ser) + 57 tRNA(Thr) + 5 tRNA(Trp) + 57 tRNA(Val) + 85 tRNA(Asp) + 72 tRNA (Glu) + PAS_chr3_0094_peptide | cytoplasm | - | - | -
r_PAS_chr3_0110_peptide_translation | 2622 H2O + 1311 ATP + 1311 GTP + 19 L-Tyrosyl-tRNA(Tyr) + 35 L-Alanyl-tRNA(Ala) + 39 L-Arginyl-tRNA(Arg) + 30 L-Asparaginyl-tRNA(Asn) + 3 L-Cysteinyl-tRNA(Cys) + 23 L-Glutaminyl-tRNA(Gln) + 19 Glycyl-tRNA(Gly) + 7 L-Histidyl-tRNA(His) + 31 L-Isoleucyl-tRNA(Ile) + 33 L-Leucyl-tRNA(Leu) + 89 L-Lysine-tRNA (Lys) + 14 L-Methionyl-tRNA (Met) + 24 L-Phenylalanyl-tRNA(Phe) + 18 L-Prolyl-tRNA(Pro) + 64 L-Seryl-tRNA(Ser) + 27 L-Threonyl-tRNA(Thr) + 2 L-Tryptophanyl-tRNA(Trp) + 26 L-Valyl-tRNA(Val) + 73 L-Aspartyl-tRNA(Asp) + 79 L-Glutamyl-tRNA(Glu) => 2622 H+ + 2622 Phosphate + 1311 ADP + 1311 GDP + 19 tRNA(Tyr) + 35 tRNA(Ala) + 39 tRNA(Arg) + 30 tRNA(Asn) + 3 tRNA(Cys) + 23 tRNA(Gln) + 19 tRNA(Gly) + 7 tRNA(His) + 31 tRNA(Ile) + 33 tRNA(Leu) + 89 tRNA(Lys) + 14 tRNA(Met) + 24 tRNA(Phe) + 18 tRNA(Pro) + 64 tRNA(Ser) + 27 tRNA(Thr) + 2 tRNA(Trp) + 26 tRNA(Val) + 73 tRNA(Asp) + 79 tRNA (Glu) + PAS_chr3_0110_peptide | cytoplasm | - | - | -
r_PAS_chr3_0117_peptide_translation | 5126 H2O + 2563 ATP + 2563 GTP + 52 L-Tyrosyl-tRNA(Tyr) + 58 L-Alanyl-tRNA(Ala) + 60 L-Arginyl-tRNA(Arg) + 65 L-Asparaginyl-tRNA(Asn) + 15 L-Cysteinyl-tRNA(Cys) + 58 L-Glutaminyl-tRNA(Gln) + 36 Glycyl-tRNA(Gly) + 22 L-Histidyl-tRNA(His) + 90 L-Isoleucyl-tRNA(Ile) + 140 L-Leucyl-tRNA(Leu) + 77 L-Lysine-tRNA (Lys) + 8 L-Methionyl-tRNA (Met) + 73 L-Phenylalanyl-tRNA(Phe) + 65 L-Prolyl-tRNA(Pro) + 115 L-Seryl-tRNA(Ser) + 75 L-Threonyl-tRNA(Thr) + 7 L-Tryptophanyl-tRNA(Trp) + 69 L-Valyl-tRNA(Val) + 93 L-Aspartyl-tRNA(Asp) + 103 L-Glutamyl-tRNA(Glu) => 5126 H+ + 5126 Phosphate + 2563 ADP + 2563 GDP + 52 tRNA(Tyr) + 58 tRNA(Ala) + 60 tRNA(Arg) + 65 tRNA(Asn) + 15 tRNA(Cys) + 58 tRNA(Gln) + 36 tRNA(Gly) + 22 tRNA(His) + 90 tRNA(Ile) + 140 tRNA(Leu) + 77 tRNA(Lys) + 8 tRNA(Met) + 73 tRNA(Phe) + 65 tRNA(Pro) + 115 tRNA(Ser) + 75 tRNA(Thr) + 7 tRNA(Trp) + 69 tRNA(Val) + 93 tRNA(Asp) + 103 tRNA (Glu) + PAS_chr3_0117_peptide | cytoplasm | - | - | -
r_PAS_chr3_0131_peptide_translation | 762 H2O + 381 ATP + 381 GTP + 6 L-Tyrosyl-tRNA(Tyr) + 11 L-Alanyl-tRNA(Ala) + 15 L-Arginyl-tRNA(Arg) + 5 L-Asparaginyl-tRNA(Asn) + 5 L-Cysteinyl-tRNA(Cys) + 9 L-Glutaminyl-tRNA(Gln) + 7 Glycyl-tRNA(Gly) + 4 L-Histidyl-tRNA(His) + 14 L-Isoleucyl-tRNA(Ile) + 15 L-Leucyl-tRNA(Leu) + 22 L-Lysine-tRNA (Lys) + 5 L-Methionyl-tRNA (Met) + 7 L-Phenylalanyl-tRNA(Phe) + 12 L-Prolyl-tRNA(Pro) + 9 L-Seryl-tRNA(Ser) + 8 L-Threonyl-tRNA(Thr) + 17 L-Valyl-tRNA(Val) + 13 L-Aspartyl-tRNA(Asp) + 6 L-Glutamyl-tRNA(Glu) => 762 H+ + 762 Phosphate + 381 ADP + 381 GDP + 6 tRNA(Tyr) + 11 tRNA(Ala) + 15 tRNA(Arg) + 5 tRNA(Asn) + 5 tRNA(Cys) + 9 tRNA(Gln) + 7 tRNA(Gly) + 4 tRNA(His) + 14 tRNA(Ile) + 15 tRNA(Leu) + 22 tRNA(Lys) + 5 tRNA(Met) + 7 tRNA(Phe) + 12 tRNA(Pro) + 9 tRNA(Ser) + 8 tRNA(Thr) + 17 tRNA(Val) + 13 tRNA(Asp) + 6 tRNA (Glu) + PAS_chr3_0131_peptide | cytoplasm | - | - | -
r_PAS_chr3_0160_peptide_translation | 1178 H2O + 589 ATP + 589 GTP + 8 L-Tyrosyl-tRNA(Tyr) + 19 L-Alanyl-tRNA(Ala) + 16 L-Arginyl-tRNA(Arg) + 17 L-Asparaginyl-tRNA(Asn) + 2 L-Cysteinyl-tRNA(Cys) + 11 L-Glutaminyl-tRNA(Gln) + 12 Glycyl-tRNA(Gly) + 10 L-Histidyl-tRNA(His) + 16 L-Isoleucyl-tRNA(Ile) + 33 L-Leucyl-tRNA(Leu) + 28 L-Lysine-tRNA (Lys) + 7 L-Methionyl-tRNA (Met) + 14 L-Phenylalanyl-tRNA(Phe) + 13 L-Prolyl-tRNA(Pro) + 16 L-Seryl-tRNA(Ser) + 11 L-Threonyl-tRNA(Thr) + 2 L-Tryptophanyl-tRNA(Trp) + 20 L-Valyl-tRNA(Val) + 16 L-Aspartyl-tRNA(Asp) + 23 L-Glutamyl-tRNA(Glu) => 1178 H+ + 1178 Phosphate + 589 ADP + 589 GDP + 8 tRNA(Tyr) + 19 tRNA(Ala) + 16 tRNA(Arg) + 17 tRNA(Asn) + 2 tRNA(Cys) + 11 tRNA(Gln) + 12 tRNA(Gly) + 10 tRNA(His) + 16 tRNA(Ile) + 33 tRNA(Leu) + 28 tRNA(Lys) + 7 tRNA(Met) + 14 tRNA(Phe) + 13 tRNA(Pro) + 16 tRNA(Ser) + 11 tRNA(Thr) + 2 tRNA(Trp) + 20 tRNA(Val) + 16 tRNA(Asp) + 23 tRNA (Glu) + PAS_chr3_0160_peptide | cytoplasm | - | - | -
r_PAS_chr3_0194_peptide_translation | 430 H2O + 215 ATP + 215 GTP + 3 L-Tyrosyl-tRNA(Tyr) + 8 L-Alanyl-tRNA(Ala) + 7 L-Arginyl-tRNA(Arg) + L-Asparaginyl-tRNA(Asn) + 5 L-Cysteinyl-tRNA(Cys) + 11 L-Glutaminyl-tRNA(Gln) + 9 Glycyl-tRNA(Gly) + 4 L-Histidyl-tRNA(His) + L-Isoleucyl-tRNA(Ile) + 7 L-Leucyl-tRNA(Leu) + 22 L-Lysine-tRNA (Lys) + 2 L-Methionyl-tRNA (Met) + 5 L-Phenylalanyl-tRNA(Phe) + L-Prolyl-tRNA(Pro) + 2 L-Seryl-tRNA(Ser) + 8 L-Threonyl-tRNA(Thr) + 7 L-Valyl-tRNA(Val) + 2 L-Aspartyl-tRNA(Asp) + 2 L-Glutamyl-tRNA(Glu) => 430 H+ + 430 Phosphate + 215 ADP + 215 GDP + 3 tRNA(Tyr) + 8 tRNA(Ala) + 7 tRNA(Arg) + tRNA(Asn) + 5 tRNA(Cys) + 11 tRNA(Gln) + 9 tRNA(Gly) + 4 tRNA(His) + tRNA(Ile) + 7 tRNA(Leu) + 22 tRNA(Lys) + 2 tRNA(Met) + 5 tRNA(Phe) + tRNA(Pro) + 2 tRNA(Ser) + 8 tRNA(Thr) + 7 tRNA(Val) + 2 tRNA(Asp) + 2 tRNA (Glu) + PAS_chr3_0194_peptide | cytoplasm | - | - | -
r_PAS_chr3_0202_peptide_translation | 1954 H2O + 977 ATP + 977 GTP + 16 L-Tyrosyl-tRNA(Tyr) + 30 L-Alanyl-tRNA(Ala) + 19 L-Arginyl-tRNA(Arg) + 28 L-Asparaginyl-tRNA(Asn) + 5 L-Cysteinyl-tRNA(Cys) + 24 L-Glutaminyl-tRNA(Gln) + 30 Glycyl-tRNA(Gly) + 10 L-Histidyl-tRNA(His) + 26 L-Isoleucyl-tRNA(Ile) + 49 L-Leucyl-tRNA(Leu) + 44 L-Lysine-tRNA (Lys) + 15 L-Methionyl-tRNA (Met) + 23 L-Phenylalanyl-tRNA(Phe) + 27 L-Prolyl-tRNA(Pro) + 31 L-Seryl-tRNA(Ser) + 24 L-Threonyl-tRNA(Thr) + 8 L-Tryptophanyl-tRNA(Trp) + 23 L-Valyl-tRNA(Val) + 26 L-Aspartyl-tRNA(Asp) + 30 L-Glutamyl-tRNA(Glu) => 1954 H+ + 1954 Phosphate + 977 ADP + 977 GDP + 16 tRNA(Tyr) + 30 tRNA(Ala) + 19 tRNA(Arg) + 28 tRNA(Asn) + 5 tRNA(Cys) + 24 tRNA(Gln) + 30 tRNA(Gly) + 10 tRNA(His) + 26 tRNA(Ile) + 49 tRNA(Leu) + 44 tRNA(Lys) + 15 tRNA(Met) + 23 tRNA(Phe) + 27 tRNA(Pro) + 31 tRNA(Ser) + 24 tRNA(Thr) + 8 tRNA(Trp) + 23 tRNA(Val) + 26 tRNA(Asp) + 30 tRNA (Glu) + PAS_chr3_0202_peptide | cytoplasm | - | - | -
r_PAS_chr3_0207_peptide_translation | 2118 H2O + 1059 ATP + 1059 GTP + 14 L-Tyrosyl-tRNA(Tyr) + 30 L-Alanyl-tRNA(Ala) + 34 L-Arginyl-tRNA(Arg) + 33 L-Asparaginyl-tRNA(Asn) + 9 L-Cysteinyl-tRNA(Cys) + 21 L-Glutaminyl-tRNA(Gln) + 33 Glycyl-tRNA(Gly) + 7 L-Histidyl-tRNA(His) + 23 L-Isoleucyl-tRNA(Ile) + 42 L-Leucyl-tRNA(Leu) + 45 L-Lysine-tRNA (Lys) + 8 L-Methionyl-tRNA (Met) + 21 L-Phenylalanyl-tRNA(Phe) + 16 L-Prolyl-tRNA(Pro) + 50 L-Seryl-tRNA(Ser) + 28 L-Threonyl-tRNA(Thr) + 9 L-Tryptophanyl-tRNA(Trp) + 32 L-Valyl-tRNA(Val) + 34 L-Aspartyl-tRNA(Asp) + 40 L-Glutamyl-tRNA(Glu) => 2118 H+ + 2118 Phosphate + 1059 ADP + 1059 GDP + 14 tRNA(Tyr) + 30 tRNA(Ala) + 34 tRNA(Arg) + 33 tRNA(Asn) + 9 tRNA(Cys) + 21 tRNA(Gln) + 33 tRNA(Gly) + 7 tRNA(His) + 23 tRNA(Ile) + 42 tRNA(Leu) + 45 tRNA(Lys) + 8 tRNA(Met) + 21 tRNA(Phe) + 16 tRNA(Pro) + 50 tRNA(Ser) + 28 tRNA(Thr) + 9 tRNA(Trp) + 32 tRNA(Val) + 34 tRNA(Asp) + 40 tRNA (Glu) + PAS_chr3_0207_peptide | cytoplasm | - | - | -
r_PAS_chr3_0212_peptide_translation | 2618 H2O + 1309 ATP + 1309 GTP + 11 L-Tyrosyl-tRNA(Tyr) + 49 L-Alanyl-tRNA(Ala) + 50 L-Arginyl-tRNA(Arg) + 26 L-Asparaginyl-tRNA(Asn) + 2 L-Cysteinyl-tRNA(Cys) + 21 L-Glutaminyl-tRNA(Gln) + 37 Glycyl-tRNA(Gly) + 12 L-Histidyl-tRNA(His) + 28 L-Isoleucyl-tRNA(Ile) + 54 L-Leucyl-tRNA(Leu) + 78 L-Lysine-tRNA (Lys) + 10 L-Methionyl-tRNA (Met) + 27 L-Phenylalanyl-tRNA(Phe) + 21 L-Prolyl-tRNA(Pro) + 40 L-Seryl-tRNA(Ser) + 23 L-Threonyl-tRNA(Thr) + 2 L-Tryptophanyl-tRNA(Trp) + 40 L-Valyl-tRNA(Val) + 48 L-Aspartyl-tRNA(Asp) + 75 L-Glutamyl-tRNA(Glu) => 2618 H+ + 2618 Phosphate + 1309 ADP + 1309 GDP + 11 tRNA(Tyr) + 49 tRNA(Ala) + 50 tRNA(Arg) + 26 tRNA(Asn) + 2 tRNA(Cys) + 21 tRNA(Gln) + 37 tRNA(Gly) + 12 tRNA(His) + 28 tRNA(Ile) + 54 tRNA(Leu) + 78 tRNA(Lys) + 10 tRNA(Met) + 27 tRNA(Phe) + 21 tRNA(Pro) + 40 tRNA(Ser) + 23 tRNA(Thr) + 2 tRNA(Trp) + 40 tRNA(Val) + 48 tRNA(Asp) + 75 tRNA (Glu) + PAS_chr3_0212_peptide | cytoplasm | - | - | -
r_PAS_chr3_0223_peptide_translation | 1886 H2O + 943 ATP + 943 GTP + 22 L-Tyrosyl-tRNA(Tyr) + 32 L-Alanyl-tRNA(Ala) + 30 L-Arginyl-tRNA(Arg) + 24 L-Asparaginyl-tRNA(Asn) + 2 L-Cysteinyl-tRNA(Cys) + 14 L-Glutaminyl-tRNA(Gln) + 13 Glycyl-tRNA(Gly) + 12 L-Histidyl-tRNA(His) + 36 L-Isoleucyl-tRNA(Ile) + 63 L-Leucyl-tRNA(Leu) + 29 L-Lysine-tRNA (Lys) + 7 L-Methionyl-tRNA (Met) + 16 L-Phenylalanyl-tRNA(Phe) + 15 L-Prolyl-tRNA(Pro) + 37 L-Seryl-tRNA(Ser) + 27 L-Threonyl-tRNA(Thr) + L-Tryptophanyl-tRNA(Trp) + 27 L-Valyl-tRNA(Val) + 30 L-Aspartyl-tRNA(Asp) + 34 L-Glutamyl-tRNA(Glu) => 1886 H+ + 1886 Phosphate + 943 ADP + 943 GDP + 22 tRNA(Tyr) + 32 tRNA(Ala) + 30 tRNA(Arg) + 24 tRNA(Asn) + 2 tRNA(Cys) + 14 tRNA(Gln) + 13 tRNA(Gly) + 12 tRNA(His) + 36 tRNA(Ile) + 63 tRNA(Leu) + 29 tRNA(Lys) + 7 tRNA(Met) + 16 tRNA(Phe) + 15 tRNA(Pro) + 37 tRNA(Ser) + 27 tRNA(Thr) + tRNA(Trp) + 27 tRNA(Val) + 30 tRNA(Asp) + 34 tRNA (Glu) + PAS_chr3_0223_peptide | cytoplasm | - | - | -
r_PAS_chr3_0240_peptide_translation | 1842 H2O + 921 ATP + 921 GTP + 15 L-Tyrosyl-tRNA(Tyr) + 20 L-Alanyl-tRNA(Ala) + 35 L-Arginyl-tRNA(Arg) + 23 L-Asparaginyl-tRNA(Asn) + 4 L-Cysteinyl-tRNA(Cys) + 12 L-Glutaminyl-tRNA(Gln) + 24 Glycyl-tRNA(Gly) + 17 L-Histidyl-tRNA(His) + 25 L-Isoleucyl-tRNA(Ile) + 29 L-Leucyl-tRNA(Leu) + 39 L-Lysine-tRNA (Lys) + 12 L-Methionyl-tRNA (Met) + 14 L-Phenylalanyl-tRNA(Phe) + 14 L-Prolyl-tRNA(Pro) + 50 L-Seryl-tRNA(Ser) + 32 L-Threonyl-tRNA(Thr) + 7 L-Tryptophanyl-tRNA(Trp) + 35 L-Valyl-tRNA(Val) + 28 L-Aspartyl-tRNA(Asp) + 25 L-Glutamyl-tRNA(Glu) => 1842 H+ + 1842 Phosphate + 921 ADP + 921 GDP + 15 tRNA(Tyr) + 20 tRNA(Ala) + 35 tRNA(Arg) + 23 tRNA(Asn) + 4 tRNA(Cys) + 12 tRNA(Gln) + 24 tRNA(Gly) + 17 tRNA(His) + 25 tRNA(Ile) + 29 tRNA(Leu) + 39 tRNA(Lys) + 12 tRNA(Met) + 14 tRNA(Phe) + 14 tRNA(Pro) + 50 tRNA(Ser) + 32 tRNA(Thr) + 7 tRNA(Trp) + 35 tRNA(Val) + 28 tRNA(Asp) + 25 tRNA (Glu) + PAS_chr3_0240_peptide | cytoplasm | - | - | -
r_PAS_chr3_0268_peptide_translation | 1478 H2O + 739 ATP + 739 GTP + 10 L-Tyrosyl-tRNA(Tyr) + 13 L-Alanyl-tRNA(Ala) + 18 L-Arginyl-tRNA(Arg) + 14 L-Asparaginyl-tRNA(Asn) + 6 L-Cysteinyl-tRNA(Cys) + 6 L-Glutaminyl-tRNA(Gln) + 32 Glycyl-tRNA(Gly) + 7 L-Histidyl-tRNA(His) + 35 L-Isoleucyl-tRNA(Ile) + 36 L-Leucyl-tRNA(Leu) + 28 L-Lysine-tRNA (Lys) + 6 L-Methionyl-tRNA (Met) + 17 L-Phenylalanyl-tRNA(Phe) + 16 L-Prolyl-tRNA(Pro) + 29 L-Seryl-tRNA(Ser) + 25 L-Threonyl-tRNA(Thr) + 3 L-Tryptophanyl-tRNA(Trp) + 28 L-Valyl-tRNA(Val) + 13 L-Aspartyl-tRNA(Asp) + 27 L-Glutamyl-tRNA(Glu) => 1478 H+ + 1478 Phosphate + 739 ADP + 739 GDP + 10 tRNA(Tyr) + 13 tRNA(Ala) + 18 tRNA(Arg) + 14 tRNA(Asn) + 6 tRNA(Cys) + 6 tRNA(Gln) + 32 tRNA(Gly) + 7 tRNA(His) + 35 tRNA(Ile) + 36 tRNA(Leu) + 28 tRNA(Lys) + 6 tRNA(Met) + 17 tRNA(Phe) + 16 tRNA(Pro) + 29 tRNA(Ser) + 25 tRNA(Thr) + 3 tRNA(Trp) + 28 tRNA(Val) + 13 tRNA(Asp) + 27 tRNA (Glu) + PAS_chr3_0268_peptide | cytoplasm | - | - | -
r_PAS_chr3_0290_peptide_translation | 1138 H2O + 569 ATP + 569 GTP + 4 L-Tyrosyl-tRNA(Tyr) + 16 L-Alanyl-tRNA(Ala) + 20 L-Arginyl-tRNA(Arg) + 10 L-Asparaginyl-tRNA(Asn) + 9 L-Glutaminyl-tRNA(Gln) + 20 Glycyl-tRNA(Gly) + 5 L-Histidyl-tRNA(His) + 13 L-Isoleucyl-tRNA(Ile) + 35 L-Leucyl-tRNA(Leu) + 15 L-Lysine-tRNA (Lys) + 7 L-Methionyl-tRNA (Met) + 13 L-Phenylalanyl-tRNA(Phe) + 12 L-Prolyl-tRNA(Pro) + 36 L-Seryl-tRNA(Ser) + 24 L-Threonyl-tRNA(Thr) + 3 L-Tryptophanyl-tRNA(Trp) + 20 L-Valyl-tRNA(Val) + 10 L-Aspartyl-tRNA(Asp) + 12 L-Glutamyl-tRNA(Glu) => 1138 H+ + 1138 Phosphate + 569 ADP + 569 GDP + 4 tRNA(Tyr) + 16 tRNA(Ala) + 20 tRNA(Arg) + 10 tRNA(Asn) + 9 tRNA(Gln) + 20 tRNA(Gly) + 5 tRNA(His) + 13 tRNA(Ile) + 35 tRNA(Leu) + 15 tRNA(Lys) + 7 tRNA(Met) + 13 tRNA(Phe) + 12 tRNA(Pro) + 36 tRNA(Ser) + 24 tRNA(Thr) + 3 tRNA(Trp) + 20 tRNA(Val) + 10 tRNA(Asp) + 12 tRNA (Glu) + PAS_chr3_0290_peptide | cytoplasm | - | - | -
r_PAS_chr3_0335_peptide_translation | 374 H2O + 187 ATP + 187 GTP + 4 L-Tyrosyl-tRNA(Tyr) + 13 L-Alanyl-tRNA(Ala) + 8 L-Arginyl-tRNA(Arg) + 5 L-Cysteinyl-tRNA(Cys) + 4 L-Glutaminyl-tRNA(Gln) + 8 Glycyl-tRNA(Gly) + L-Histidyl-tRNA(His) + 3 L-Isoleucyl-tRNA(Ile) + 3 L-Leucyl-tRNA(Leu) + 14 L-Lysine-tRNA (Lys) + 3 L-Methionyl-tRNA (Met) + L-Phenylalanyl-tRNA(Phe) + 6 L-Seryl-tRNA(Ser) + 9 L-Threonyl-tRNA(Thr) + L-Tryptophanyl-tRNA(Trp) + 6 L-Valyl-tRNA(Val) + L-Aspartyl-tRNA(Asp) + 3 L-Glutamyl-tRNA(Glu) => 374 H+ + 374 Phosphate + 187 ADP + 187 GDP + 4 tRNA(Tyr) + 13 tRNA(Ala) + 8 tRNA(Arg) + 5 tRNA(Cys) + 4 tRNA(Gln) + 8 tRNA(Gly) + tRNA(His) + 3 tRNA(Ile) + 3 tRNA(Leu) + 14 tRNA(Lys) + 3 tRNA(Met) + tRNA(Phe) + 6 tRNA(Ser) + 9 tRNA(Thr) + tRNA(Trp) + 6 tRNA(Val) + tRNA(Asp) + 3 tRNA (Glu) + PAS_chr3_0335_peptide | cytoplasm | - | - | -
r_PAS_chr3_0344_peptide_translation | 5086 H2O + 2543 ATP + 2543 GTP + 36 L-Tyrosyl-tRNA(Tyr) + 61 L-Alanyl-tRNA(Ala) + 80 L-Arginyl-tRNA(Arg) + 65 L-Asparaginyl-tRNA(Asn) + 10 L-Cysteinyl-tRNA(Cys) + 55 L-Glutaminyl-tRNA(Gln) + 71 Glycyl-tRNA(Gly) + 21 L-Histidyl-tRNA(His) + 85 L-Isoleucyl-tRNA(Ile) + 90 L-Leucyl-tRNA(Leu) + 96 L-Lysine-tRNA (Lys) + 26 L-Methionyl-tRNA (Met) + 50 L-Phenylalanyl-tRNA(Phe) + 62 L-Prolyl-tRNA(Pro) + 106 L-Seryl-tRNA(Ser) + 55 L-Threonyl-tRNA(Thr) + 7 L-Tryptophanyl-tRNA(Trp) + 75 L-Valyl-tRNA(Val) + 99 L-Aspartyl-tRNA(Asp) + 121 L-Glutamyl-tRNA(Glu) => 5086 H+ + 5086 Phosphate + 2543 ADP + 2543 GDP + 36 tRNA(Tyr) + 61 tRNA(Ala) + 80 tRNA(Arg) + 65 tRNA(Asn) + 10 tRNA(Cys) + 55 tRNA(Gln) + 71 tRNA(Gly) + 21 tRNA(His) + 85 tRNA(Ile) + 90 tRNA(Leu) + 96 tRNA(Lys) + 26 tRNA(Met) + 50 tRNA(Phe) + 62 tRNA(Pro) + 106 tRNA(Ser) + 55 tRNA(Thr) + 7 tRNA(Trp) + 75 tRNA(Val) + 99 tRNA(Asp) + 121 tRNA (Glu) + PAS_chr3_0344_peptide | cytoplasm | - | - | -
r_PAS_chr3_0432_peptide_translation | 5810 H2O + 2905 ATP + 2905 GTP + 52 L-Tyrosyl-tRNA(Tyr) + 73 L-Alanyl-tRNA(Ala) + 70 L-Arginyl-tRNA(Arg) + 74 L-Asparaginyl-tRNA(Asn) + 7 L-Cysteinyl-tRNA(Cys) + 73 L-Glutaminyl-tRNA(Gln) + 83 Glycyl-tRNA(Gly) + 31 L-Histidyl-tRNA(His) + 94 L-Isoleucyl-tRNA(Ile) + 127 L-Leucyl-tRNA(Leu) + 110 L-Lysine-tRNA (Lys) + 22 L-Methionyl-tRNA (Met) + 73 L-Phenylalanyl-tRNA(Phe) + 74 L-Prolyl-tRNA(Pro) + 105 L-Seryl-tRNA(Ser) + 78 L-Threonyl-tRNA(Thr) + 13 L-Tryptophanyl-tRNA(Trp) + 103 L-Valyl-tRNA(Val) + 77 L-Aspartyl-tRNA(Asp) + 113 L-Glutamyl-tRNA(Glu) => 5810 H+ + 5810 Phosphate + 2905 ADP + 2905 GDP + 52 tRNA(Tyr) + 73 tRNA(Ala) + 70 tRNA(Arg) + 74 tRNA(Asn) + 7 tRNA(Cys) + 73 tRNA(Gln) + 83 tRNA(Gly) + 31 tRNA(His) + 94 tRNA(Ile) + 127 tRNA(Leu) + 110 tRNA(Lys) + 22 tRNA(Met) + 73 tRNA(Phe) + 74 tRNA(Pro) + 105 tRNA(Ser) + 78 tRNA(Thr) + 13 tRNA(Trp) + 103 tRNA(Val) + 77 tRNA(Asp) + 113 tRNA (Glu) + PAS_chr3_0432_peptide | cytoplasm | - | - | -
r_PAS_chr3_0450_peptide_translation | 1018 H2O + 509 ATP + 509 GTP + 8 L-Tyrosyl-tRNA(Tyr) + 25 L-Alanyl-tRNA(Ala) + 13 L-Arginyl-tRNA(Arg) + 11 L-Asparaginyl-tRNA(Asn) + L-Cysteinyl-tRNA(Cys) + 12 L-Glutaminyl-tRNA(Gln) + 16 Glycyl-tRNA(Gly) + 3 L-Histidyl-tRNA(His) + 17 L-Isoleucyl-tRNA(Ile) + 22 L-Leucyl-tRNA(Leu) + 20 L-Lysine-tRNA (Lys) + 3 L-Methionyl-tRNA (Met) + 6 L-Phenylalanyl-tRNA(Phe) + 8 L-Prolyl-tRNA(Pro) + 16 L-Seryl-tRNA(Ser) + 14 L-Threonyl-tRNA(Thr) + L-Tryptophanyl-tRNA(Trp) + 24 L-Valyl-tRNA(Val) + 14 L-Aspartyl-tRNA(Asp) + 20 L-Glutamyl-tRNA(Glu) => 1018 H+ + 1018 Phosphate + 509 ADP + 509 GDP + 8 tRNA(Tyr) + 25 tRNA(Ala) + 13 tRNA(Arg) + 11 tRNA(Asn) + tRNA(Cys) + 12 tRNA(Gln) + 16 tRNA(Gly) + 3 tRNA(His) + 17 tRNA(Ile) + 22 tRNA(Leu) + 20 tRNA(Lys) + 3 tRNA(Met) + 6 tRNA(Phe) + 8 tRNA(Pro) + 16 tRNA(Ser) + 14 tRNA(Thr) + tRNA(Trp) + 24 tRNA(Val) + 14 tRNA(Asp) + 20 tRNA (Glu) + PAS_chr3_0450_peptide | cytoplasm | - | - | -
r_PAS_chr3_0457_peptide_translation | 1610 H2O + 805 ATP + 805 GTP + 22 L-Tyrosyl-tRNA(Tyr) + 29 L-Alanyl-tRNA(Ala) + 10 L-Arginyl-tRNA(Arg) + 22 L-Asparaginyl-tRNA(Asn) + 4 L-Cysteinyl-tRNA(Cys) + 14 L-Glutaminyl-tRNA(Gln) + 22 Glycyl-tRNA(Gly) + 7 L-Histidyl-tRNA(His) + 27 L-Isoleucyl-tRNA(Ile) + 53 L-Leucyl-tRNA(Leu) + 38 L-Lysine-tRNA (Lys) + 5 L-Methionyl-tRNA (Met) + 14 L-Phenylalanyl-tRNA(Phe) + 11 L-Prolyl-tRNA(Pro) + 25 L-Seryl-tRNA(Ser) + 18 L-Threonyl-tRNA(Thr) + 3 L-Tryptophanyl-tRNA(Trp) + 18 L-Valyl-tRNA(Val) + 31 L-Aspartyl-tRNA(Asp) + 29 L-Glutamyl-tRNA(Glu) => 1610 H+ + 1610 Phosphate + 805 ADP + 805 GDP + 22 tRNA(Tyr) + 29 tRNA(Ala) + 10 tRNA(Arg) + 22 tRNA(Asn) + 4 tRNA(Cys) + 14 tRNA(Gln) + 22 tRNA(Gly) + 7 tRNA(His) + 27 tRNA(Ile) + 53 tRNA(Leu) + 38 tRNA(Lys) + 5 tRNA(Met) + 14 tRNA(Phe) + 11 tRNA(Pro) + 25 tRNA(Ser) + 18 tRNA(Thr) + 3 tRNA(Trp) + 18 tRNA(Val) + 31 tRNA(Asp) + 29 tRNA (Glu) + PAS_chr3_0457_peptide | cytoplasm | - | - | -
r_PAS_chr3_0549_peptide_translation | 1330 H2O + 665 ATP + 665 GTP + 23 L-Tyrosyl-tRNA(Tyr) + 15 L-Alanyl-tRNA(Ala) + 19 L-Arginyl-tRNA(Arg) + 12 L-Asparaginyl-tRNA(Asn) + 2 L-Cysteinyl-tRNA(Cys) + 7 L-Glutaminyl-tRNA(Gln) + 13 Glycyl-tRNA(Gly) + 10 L-Histidyl-tRNA(His) + 17 L-Isoleucyl-tRNA(Ile) + 34 L-Leucyl-tRNA(Leu) + 29 L-Lysine-tRNA (Lys) + 10 L-Methionyl-tRNA (Met) + 16 L-Phenylalanyl-tRNA(Phe) + 15 L-Prolyl-tRNA(Pro) + 19 L-Seryl-tRNA(Ser) + 13 L-Threonyl-tRNA(Thr) + 4 L-Tryptophanyl-tRNA(Trp) + 25 L-Valyl-tRNA(Val) + 25 L-Aspartyl-tRNA(Asp) + 24 L-Glutamyl-tRNA(Glu) => 1330 H+ + 1330 Phosphate + 665 ADP + 665 GDP + 23 tRNA(Tyr) + 15 tRNA(Ala) + 19 tRNA(Arg) + 12 tRNA(Asn) + 2 tRNA(Cys) + 7 tRNA(Gln) + 13 tRNA(Gly) + 10 tRNA(His) + 17 tRNA(Ile) + 34 tRNA(Leu) + 29 tRNA(Lys) + 10 tRNA(Met) + 16 tRNA(Phe) + 15 tRNA(Pro) + 19 tRNA(Ser) + 13 tRNA(Thr) + 4 tRNA(Trp) + 25 tRNA(Val) + 25 tRNA(Asp) + 24 tRNA (Glu) + PAS_chr3_0549_peptide | cytoplasm | - | - | -
r_PAS_chr3_0573_peptide_translation | 2314 H2O + 1157 ATP + 1157 GTP + 19 L-Tyrosyl-tRNA(Tyr) + 47 L-Alanyl-tRNA(Ala) + 29 L-Arginyl-tRNA(Arg) + 26 L-Asparaginyl-tRNA(Asn) + 29 L-Glutaminyl-tRNA(Gln) + 29 Glycyl-tRNA(Gly) + 5 L-Histidyl-tRNA(His) + 21 L-Isoleucyl-tRNA(Ile) + 48 L-Leucyl-tRNA(Leu) + 63 L-Lysine-tRNA (Lys) + 11 L-Methionyl-tRNA (Met) + 16 L-Phenylalanyl-tRNA(Phe) + 12 L-Prolyl-tRNA(Pro) + 42 L-Seryl-tRNA(Ser) + 22 L-Threonyl-tRNA(Thr) + 3 L-Tryptophanyl-tRNA(Trp) + 23 L-Valyl-tRNA(Val) + 56 L-Aspartyl-tRNA(Asp) + 77 L-Glutamyl-tRNA(Glu) => 2314 H+ + 2314 Phosphate + 1157 ADP + 1157 GDP + 19 tRNA(Tyr) + 47 tRNA(Ala) + 29 tRNA(Arg) + 26 tRNA(Asn) + 29 tRNA(Gln) + 29 tRNA(Gly) + 5 tRNA(His) + 21 tRNA(Ile) + 48 tRNA(Leu) + 63 tRNA(Lys) + 11 tRNA(Met) + 16 tRNA(Phe) + 12 tRNA(Pro) + 42 tRNA(Ser) + 22 tRNA(Thr) + 3 tRNA(Trp) + 23 tRNA(Val) + 56 tRNA(Asp) + 77 tRNA (Glu) + PAS_chr3_0573_peptide | cytoplasm | - | - | -
r_PAS_chr3_0596_peptide_translation | 354 H2O + 177 ATP + 177 GTP + 3 L-Tyrosyl-tRNA(Tyr) + 9 L-Alanyl-tRNA(Ala) + 8 L-Arginyl-tRNA(Arg) + 8 L-Asparaginyl-tRNA(Asn) + L-Cysteinyl-tRNA(Cys) + 3 L-Glutaminyl-tRNA(Gln) + 6 Glycyl-tRNA(Gly) + L-Histidyl-tRNA(His) + 5 L-Isoleucyl-tRNA(Ile) + 7 L-Leucyl-tRNA(Leu) + 4 L-Lysine-tRNA (Lys) + 2 L-Methionyl-tRNA (Met) + L-Phenylalanyl-tRNA(Phe) + L-Prolyl-tRNA(Pro) + 7 L-Seryl-tRNA(Ser) + 3 L-Threonyl-tRNA(Thr) + L-Tryptophanyl-tRNA(Trp) + 6 L-Valyl-tRNA(Val) + 6 L-Aspartyl-tRNA(Asp) + 6 L-Glutamyl-tRNA(Glu) => 354 H+ + 354 Phosphate + 177 ADP + 177 GDP + 3 tRNA(Tyr) + 9 tRNA(Ala) + 8 tRNA(Arg) + 8 tRNA(Asn) + tRNA(Cys) + 3 tRNA(Gln) + 6 tRNA(Gly) + tRNA(His) + 5 tRNA(Ile) + 7 tRNA(Leu) + 4 tRNA(Lys) + 2 tRNA(Met) + tRNA(Phe) + tRNA(Pro) + 7 tRNA(Ser) + 3 tRNA(Thr) + tRNA(Trp) + 6 tRNA(Val) + 6 tRNA(Asp) + 6 tRNA (Glu) + PAS_chr3_0596_peptide | cytoplasm | - | - | -
r_PAS_chr3_0672_peptide_translation | 3322 H2O + 1661 ATP + 1661 GTP + 20 L-Tyrosyl-tRNA(Tyr) + 46 L-Alanyl-tRNA(Ala) + 45 L-Arginyl-tRNA(Arg) + 40 L-Asparaginyl-tRNA(Asn) + 7 L-Cysteinyl-tRNA(Cys) + 32 L-Glutaminyl-tRNA(Gln) + 40 Glycyl-tRNA(Gly) + 11 L-Histidyl-tRNA(His) + 58 L-Isoleucyl-tRNA(Ile) + 90 L-Leucyl-tRNA(Leu) + 68 L-Lysine-tRNA (Lys) + 20 L-Methionyl-tRNA (Met) + 27 L-Phenylalanyl-tRNA(Phe) + 41 L-Prolyl-tRNA(Pro) + 60 L-Seryl-tRNA(Ser) + 45 L-Threonyl-tRNA(Thr) + 5 L-Tryptophanyl-tRNA(Trp) + 61 L-Valyl-tRNA(Val) + 50 L-Aspartyl-tRNA(Asp) + 64 L-Glutamyl-tRNA(Glu) => 3322 H+ + 3322 Phosphate + 1661 ADP + 1661 GDP + 20 tRNA(Tyr) + 46 tRNA(Ala) + 45 tRNA(Arg) + 40 tRNA(Asn) + 7 tRNA(Cys) + 32 tRNA(Gln) + 40 tRNA(Gly) + 11 tRNA(His) + 58 tRNA(Ile) + 90 tRNA(Leu) + 68 tRNA(Lys) + 20 tRNA(Met) + 27 tRNA(Phe) + 41 tRNA(Pro) + 60 tRNA(Ser) + 45 tRNA(Thr) + 5 tRNA(Trp) + 61 tRNA(Val) + 50 tRNA(Asp) + 64 tRNA (Glu) + PAS_chr3_0672_peptide | cytoplasm | - | - | -
r_PAS_chr3_0681_peptide_translation | 858 H2O + 429 ATP + 429 GTP + 9 L-Tyrosyl-tRNA(Tyr) + 10 L-Alanyl-tRNA(Ala) + 9 L-Arginyl-tRNA(Arg) + 10 L-Asparaginyl-tRNA(Asn) + 5 L-Cysteinyl-tRNA(Cys) + 9 L-Glutaminyl-tRNA(Gln) + 7 Glycyl-tRNA(Gly) + 9 L-Histidyl-tRNA(His) + 17 L-Isoleucyl-tRNA(Ile) + 19 L-Leucyl-tRNA(Leu) + 13 L-Lysine-tRNA (Lys) + 8 L-Methionyl-tRNA (Met) + 7 L-Phenylalanyl-tRNA(Phe) + 9 L-Prolyl-tRNA(Pro) + 17 L-Seryl-tRNA(Ser) + 13 L-Threonyl-tRNA(Thr) + 3 L-Tryptophanyl-tRNA(Trp) + 14 L-Valyl-tRNA(Val) + 11 L-Aspartyl-tRNA(Asp) + 15 L-Glutamyl-tRNA(Glu) => 858 H+ + 858 Phosphate + 429 ADP + 429 GDP + 9 tRNA(Tyr) + 10 tRNA(Ala) + 9 tRNA(Arg) + 10 tRNA(Asn) + 5 tRNA(Cys) + 9 tRNA(Gln) + 7 tRNA(Gly) + 9 tRNA(His) + 17 tRNA(Ile) + 19 tRNA(Leu) + 13 tRNA(Lys) + 8 tRNA(Met) + 7 tRNA(Phe) + 9 tRNA(Pro) + 17 tRNA(Ser) + 13 tRNA(Thr) + 3 tRNA(Trp) + 14 tRNA(Val) + 11 tRNA(Asp) + 15 tRNA (Glu) + PAS_chr3_0681_peptide | cytoplasm | - | - | -
r_PAS_chr3_0683_peptide_translation | 1170 H2O + 585 ATP + 585 GTP + 7 L-Tyrosyl-tRNA(Tyr) + 21 L-Alanyl-tRNA(Ala) + 20 L-Arginyl-tRNA(Arg) + 13 L-Asparaginyl-tRNA(Asn) + 5 L-Cysteinyl-tRNA(Cys) + 16 L-Glutaminyl-tRNA(Gln) + 18 Glycyl-tRNA(Gly) + 8 L-Histidyl-tRNA(His) + 10 L-Isoleucyl-tRNA(Ile) + 19 L-Leucyl-tRNA(Leu) + 37 L-Lysine-tRNA (Lys) + 9 L-Methionyl-tRNA (Met) + 5 L-Phenylalanyl-tRNA(Phe) + 16 L-Prolyl-tRNA(Pro) + 18 L-Seryl-tRNA(Ser) + 10 L-Threonyl-tRNA(Thr) + 17 L-Valyl-tRNA(Val) + 15 L-Aspartyl-tRNA(Asp) + 28 L-Glutamyl-tRNA(Glu) => 1170 H+ + 1170 Phosphate + 585 ADP + 585 GDP + 7 tRNA(Tyr) + 21 tRNA(Ala) + 20 tRNA(Arg) + 13 tRNA(Asn) + 5 tRNA(Cys) + 16 tRNA(Gln) + 18 tRNA(Gly) + 8 tRNA(His) + 10 tRNA(Ile) + 19 tRNA(Leu) + 37 tRNA(Lys) + 9 tRNA(Met) + 5 tRNA(Phe) + 16 tRNA(Pro) + 18 tRNA(Ser) + 10 tRNA(Thr) + 17 tRNA(Val) + 15 tRNA(Asp) + 28 tRNA (Glu) + PAS_chr3_0683_peptide | cytoplasm | - | - | -
r_PAS_chr3_0684_peptide_translation | 2666 H2O + 1333 ATP + 1333 GTP + 15 L-Tyrosyl-tRNA(Tyr) + 41 L-Alanyl-tRNA(Ala) + 45 L-Arginyl-tRNA(Arg) + 37 L-Asparaginyl-tRNA(Asn) + 6 L-Cysteinyl-tRNA(Cys) + 29 L-Glutaminyl-tRNA(Gln) + 21 Glycyl-tRNA(Gly) + 12 L-Histidyl-tRNA(His) + 31 L-Isoleucyl-tRNA(Ile) + 79 L-Leucyl-tRNA(Leu) + 58 L-Lysine-tRNA (Lys) + 15 L-Methionyl-tRNA (Met) + 20 L-Phenylalanyl-tRNA(Phe) + 22 L-Prolyl-tRNA(Pro) + 54 L-Seryl-tRNA(Ser) + 43 L-Threonyl-tRNA(Thr) + 2 L-Tryptophanyl-tRNA(Trp) + 41 L-Valyl-tRNA(Val) + 39 L-Aspartyl-tRNA(Asp) + 56 L-Glutamyl-tRNA(Glu) => 2666 H+ + 2666 Phosphate + 1333 ADP + 1333 GDP + 15 tRNA(Tyr) + 41 tRNA(Ala) + 45 tRNA(Arg) + 37 tRNA(Asn) + 6 tRNA(Cys) + 29 tRNA(Gln) + 21 tRNA(Gly) + 12 tRNA(His) + 31 tRNA(Ile) + 79 tRNA(Leu) + 58 tRNA(Lys) + 15 tRNA(Met) + 20 tRNA(Phe) + 22 tRNA(Pro) + 54 tRNA(Ser) + 43 tRNA(Thr) + 2 tRNA(Trp) + 41 tRNA(Val) + 39 tRNA(Asp) + 56 tRNA (Glu) + PAS_chr3_0684_peptide | cytoplasm | - | - | -
r_PAS_chr3_0699_peptide_translation | 1034 H2O + 517 ATP + 517 GTP + 11 L-Tyrosyl-tRNA(Tyr) + 20 L-Alanyl-tRNA(Ala) + 13 L-Arginyl-tRNA(Arg) + 11 L-Asparaginyl-tRNA(Asn) + 3 L-Cysteinyl-tRNA(Cys) + 11 L-Glutaminyl-tRNA(Gln) + 24 Glycyl-tRNA(Gly) + 5 L-Histidyl-tRNA(His) + 21 L-Isoleucyl-tRNA(Ile) + 14 L-Leucyl-tRNA(Leu) + 15 L-Lysine-tRNA (Lys) + 3 L-Methionyl-tRNA (Met) + 8 L-Phenylalanyl-tRNA(Phe) + 8 L-Prolyl-tRNA(Pro) + 17 L-Seryl-tRNA(Ser) + 7 L-Threonyl-tRNA(Thr) + 2 L-Tryptophanyl-tRNA(Trp) + 21 L-Valyl-tRNA(Val) + 21 L-Aspartyl-tRNA(Asp) + 23 L-Glutamyl-tRNA(Glu) => 1034 H+ + 1034 Phosphate + 517 ADP + 517 GDP + 11 tRNA(Tyr) + 20 tRNA(Ala) + 13 tRNA(Arg) + 11 tRNA(Asn) + 3 tRNA(Cys) + 11 tRNA(Gln) + 24 tRNA(Gly) + 5 tRNA(His) + 21 tRNA(Ile) + 14 tRNA(Leu) + 15 tRNA(Lys) + 3 tRNA(Met) + 8 tRNA(Phe) + 8 tRNA(Pro) + 17 tRNA(Ser) + 7 tRNA(Thr) + 2 tRNA(Trp) + 21 tRNA(Val) + 21 tRNA(Asp) + 23 tRNA (Glu) + PAS_chr3_0699_peptide | cytoplasm | - | - | -
r_PAS_chr3_0710_peptide_translation | 594 H2O + 297 ATP + 297 GTP + 7 L-Tyrosyl-tRNA(Tyr) + 11 L-Alanyl-tRNA(Ala) + 3 L-Arginyl-tRNA(Arg) + 5 L-Asparaginyl-tRNA(Asn) + 3 L-Cysteinyl-tRNA(Cys) + 3 L-Glutaminyl-tRNA(Gln) + 7 Glycyl-tRNA(Gly) + 4 L-Histidyl-tRNA(His) + 13 L-Isoleucyl-tRNA(Ile) + 12 L-Leucyl-tRNA(Leu) + 12 L-Lysine-tRNA (Lys) + 3 L-Methionyl-tRNA (Met) + 5 L-Phenylalanyl-tRNA(Phe) + 15 L-Prolyl-tRNA(Pro) + 13 L-Seryl-tRNA(Ser) + 8 L-Threonyl-tRNA(Thr) + 3 L-Tryptophanyl-tRNA(Trp) + 5 L-Valyl-tRNA(Val) + 12 L-Aspartyl-tRNA(Asp) + 4 L-Glutamyl-tRNA(Glu) => 594 H+ + 594 Phosphate + 297 ADP + 297 GDP + 7 tRNA(Tyr) + 11 tRNA(Ala) + 3 tRNA(Arg) + 5 tRNA(Asn) + 3 tRNA(Cys) + 3 tRNA(Gln) + 7 tRNA(Gly) + 4 tRNA(His) + 13 tRNA(Ile) + 12 tRNA(Leu) + 12 tRNA(Lys) + 3 tRNA(Met) + 5 tRNA(Phe) + 15 tRNA(Pro) + 13 tRNA(Ser) + 8 tRNA(Thr) + 3 tRNA(Trp) + 5 tRNA(Val) + 12 tRNA(Asp) + 4 tRNA (Glu) + PAS_chr3_0710_peptide | cytoplasm | - | - | -
r_PAS_chr3_0722_peptide_translation | 606 H2O + 303 ATP + 303 GTP + 5 L-Tyrosyl-tRNA(Tyr) + 4 L-Alanyl-tRNA(Ala) + 9 L-Arginyl-tRNA(Arg) + 5 L-Asparaginyl-tRNA(Asn) + 4 L-Cysteinyl-tRNA(Cys) + 7 L-Glutaminyl-tRNA(Gln) + 11 Glycyl-tRNA(Gly) + 4 L-Histidyl-tRNA(His) + 11 L-Isoleucyl-tRNA(Ile) + 13 L-Leucyl-tRNA(Leu) + 24 L-Lysine-tRNA (Lys) + 4 L-Methionyl-tRNA (Met) + 3 L-Phenylalanyl-tRNA(Phe) + 3 L-Prolyl-tRNA(Pro) + 7 L-Seryl-tRNA(Ser) + 12 L-Threonyl-tRNA(Thr) + 7 L-Valyl-tRNA(Val) + 11 L-Aspartyl-tRNA(Asp) + 7 L-Glutamyl-tRNA(Glu) => 606 H+ + 606 Phosphate + 303 ADP + 303 GDP + 5 tRNA(Tyr) + 4 tRNA(Ala) + 9 tRNA(Arg) + 5 tRNA(Asn) + 4 tRNA(Cys) + 7 tRNA(Gln) + 11 tRNA(Gly) + 4 tRNA(His) + 11 tRNA(Ile) + 13 tRNA(Leu) + 24 tRNA(Lys) + 4 tRNA(Met) + 3 tRNA(Phe) + 3 tRNA(Pro) + 7 tRNA(Ser) + 12 tRNA(Thr) + 7 tRNA(Val) + 11 tRNA(Asp) + 7 tRNA (Glu) + PAS_chr3_0722_peptide | cytoplasm | - | - | -
r_PAS_chr3_0738_peptide_translation | 3050 H2O + 1525 ATP + 1525 GTP + 7 L-Tyrosyl-tRNA(Tyr) + 43 L-Alanyl-tRNA(Ala) + 42 L-Arginyl-tRNA(Arg) + 31 L-Asparaginyl-tRNA(Asn) + L-Cysteinyl-tRNA(Cys) + 31 L-Glutaminyl-tRNA(Gln) + 46 Glycyl-tRNA(Gly) + 11 L-Histidyl-tRNA(His) + 59 L-Isoleucyl-tRNA(Ile) + 63 L-Leucyl-tRNA(Leu) + 79 L-Lysine-tRNA (Lys) + 16 L-Methionyl-tRNA (Met) + 23 L-Phenylalanyl-tRNA(Phe) + 31 L-Prolyl-tRNA(Pro) + 46 L-Seryl-tRNA(Ser) + 44 L-Threonyl-tRNA(Thr) + 3 L-Tryptophanyl-tRNA(Trp) + 51 L-Valyl-tRNA(Val) + 56 L-Aspartyl-tRNA(Asp) + 79 L-Glutamyl-tRNA(Glu) => 3050 H+ + 3050 Phosphate + 1525 ADP + 1525 GDP + 7 tRNA(Tyr) + 43 tRNA(Ala) + 42 tRNA(Arg) + 31 tRNA(Asn) + tRNA(Cys) + 31 tRNA(Gln) + 46 tRNA(Gly) + 11 tRNA(His) + 59 tRNA(Ile) + 63 tRNA(Leu) + 79 tRNA(Lys) + 16 tRNA(Met) + 23 tRNA(Phe) + 31 tRNA(Pro) + 46 tRNA(Ser) + 44 tRNA(Thr) + 3 tRNA(Trp) + 51 tRNA(Val) + 56 tRNA(Asp) + 79 tRNA (Glu) + PAS_chr3_0738_peptide | cytoplasm | - | - | -
r_PAS_chr3_0748_peptide_translation | 870 H2O + 435 ATP + 435 GTP + 11 L-Tyrosyl-tRNA(Tyr) + 21 L-Alanyl-tRNA(Ala) + 6 L-Arginyl-tRNA(Arg) + 11 L-Asparaginyl-tRNA(Asn) + 5 L-Cysteinyl-tRNA(Cys) + 6 L-Glutaminyl-tRNA(Gln) + 22 Glycyl-tRNA(Gly) + 5 L-Histidyl-tRNA(His) + 18 L-Isoleucyl-tRNA(Ile) + 12 L-Leucyl-tRNA(Leu) + 14 L-Lysine-tRNA (Lys) + 5 L-Methionyl-tRNA (Met) + 6 L-Phenylalanyl-tRNA(Phe) + 4 L-Prolyl-tRNA(Pro) + 15 L-Seryl-tRNA(Ser) + 16 L-Threonyl-tRNA(Thr) + 2 L-Tryptophanyl-tRNA(Trp) + 16 L-Valyl-tRNA(Val) + 12 L-Aspartyl-tRNA(Asp) + 10 L-Glutamyl-tRNA(Glu) => 870 H+ + 870 Phosphate + 435 ADP + 435 GDP + 11 tRNA(Tyr) + 21 tRNA(Ala) + 6 tRNA(Arg) + 11 tRNA(Asn) + 5 tRNA(Cys) + 6 tRNA(Gln) + 22 tRNA(Gly) + 5 tRNA(His) + 18 tRNA(Ile) + 12 tRNA(Leu) + 14 tRNA(Lys) + 5 tRNA(Met) + 6 tRNA(Phe) + 4 tRNA(Pro) + 15 tRNA(Ser) + 16 tRNA(Thr) + 2 tRNA(Trp) + 16 tRNA(Val) + 12 tRNA(Asp) + 10 tRNA (Glu) + PAS_chr3_0748_peptide | cytoplasm | - | - | -
r_PAS_chr3_0757_peptide_translation | 2254 H2O + 1127 ATP + 1127 GTP + 30 L-Tyrosyl-tRNA(Tyr) + 31 L-Alanyl-tRNA(Ala) + 17 L-Arginyl-tRNA(Arg) + 29 L-Asparaginyl-tRNA(Asn) + 5 L-Cysteinyl-tRNA(Cys) + 22 L-Glutaminyl-tRNA(Gln) + 16 Glycyl-tRNA(Gly) + 13 L-Histidyl-tRNA(His) + 32 L-Isoleucyl-tRNA(Ile) + 84 L-Leucyl-tRNA(Leu) + 49 L-Lysine-tRNA (Lys) + 9 L-Methionyl-tRNA (Met) + 31 L-Phenylalanyl-tRNA(Phe) + 22 L-Prolyl-tRNA(Pro) + 39 L-Seryl-tRNA(Ser) + 34 L-Threonyl-tRNA(Thr) + 7 L-Tryptophanyl-tRNA(Trp) + 19 L-Valyl-tRNA(Val) + 31 L-Aspartyl-tRNA(Asp) + 43 L-Glutamyl-tRNA(Glu) => 2254 H+ + 2254 Phosphate + 1127 ADP + 1127 GDP + 30 tRNA(Tyr) + 31 tRNA(Ala) + 17 tRNA(Arg) + 29 tRNA(Asn) + 5 tRNA(Cys) + 22 tRNA(Gln) + 16 tRNA(Gly) + 13 tRNA(His) + 32 tRNA(Ile) + 84 tRNA(Leu) + 49 tRNA(Lys) + 9 tRNA(Met) + 31 tRNA(Phe) + 22 tRNA(Pro) + 39 tRNA(Ser) + 34 tRNA(Thr) + 7 tRNA(Trp) + 19 tRNA(Val) + 31 tRNA(Asp) + 43 tRNA (Glu) + PAS_chr3_0757_peptide | cytoplasm | - | - | -
r_PAS_chr3_0762_peptide_translation | 890 H2O + 445 ATP + 445 GTP + 5 L-Tyrosyl-tRNA(Tyr) + 24 L-Alanyl-tRNA(Ala) + 17 L-Arginyl-tRNA(Arg) + 11 L-Asparaginyl-tRNA(Asn) + 2 L-Cysteinyl-tRNA(Cys) + 10 L-Glutaminyl-tRNA(Gln) + 9 Glycyl-tRNA(Gly) + 3 L-Histidyl-tRNA(His) + 18 L-Isoleucyl-tRNA(Ile) + 17 L-Leucyl-tRNA(Leu) + 16 L-Lysine-tRNA (Lys) + 4 L-Methionyl-tRNA (Met) + 5 L-Phenylalanyl-tRNA(Phe) + 6 L-Prolyl-tRNA(Pro) + 15 L-Seryl-tRNA(Ser) + 11 L-Threonyl-tRNA(Thr) + L-Tryptophanyl-tRNA(Trp) + 21 L-Valyl-tRNA(Val) + 10 L-Aspartyl-tRNA(Asp) + 17 L-Glutamyl-tRNA(Glu) => 890 H+ + 890 Phosphate + 445 ADP + 445 GDP + 5 tRNA(Tyr) + 24 tRNA(Ala) + 17 tRNA(Arg) + 11 tRNA(Asn) + 2 tRNA(Cys) + 10 tRNA(Gln) + 9 tRNA(Gly) + 3 tRNA(His) + 18 tRNA(Ile) + 17 tRNA(Leu) + 16 tRNA(Lys) + 4 tRNA(Met) + 5 tRNA(Phe) + 6 tRNA(Pro) + 15 tRNA(Ser) + 11 tRNA(Thr) + tRNA(Trp) + 21 tRNA(Val) + 10 tRNA(Asp) + 17 tRNA (Glu) + PAS_chr3_0762_peptide | cytoplasm | - | - | -
r_PAS_chr3_0776_peptide_translation | 8442 H2O + 4221 ATP + 4221 GTP + 89 L-Tyrosyl-tRNA(Tyr) + 88 L-Alanyl-tRNA(Ala) + 61 L-Arginyl-tRNA(Arg) + 125 L-Asparaginyl-tRNA(Asn) + 25 L-Cysteinyl-tRNA(Cys) + 74 L-Glutaminyl-tRNA(Gln) + 72 Glycyl-tRNA(Gly) + 53 L-Histidyl-tRNA(His) + 168 L-Isoleucyl-tRNA(Ile) + 263 L-Leucyl-tRNA(Leu) + 155 L-Lysine-tRNA (Lys) + 33 L-Methionyl-tRNA (Met) + 114 L-Phenylalanyl-tRNA(Phe) + 85 L-Prolyl-tRNA(Pro) + 205 L-Seryl-tRNA(Ser) + 106 L-Threonyl-tRNA(Thr) + 20 L-Tryptophanyl-tRNA(Trp) + 114 L-Valyl-tRNA(Val) + 123 L-Aspartyl-tRNA(Asp) + 137 L-Glutamyl-tRNA(Glu) => 8442 H+ + 8442 Phosphate + 4221 ADP + 4221 GDP + 89 tRNA(Tyr) + 88 tRNA(Ala) + 61 tRNA(Arg) + 125 tRNA(Asn) + 25 tRNA(Cys) + 74 tRNA(Gln) + 72 tRNA(Gly) + 53 tRNA(His) + 168 tRNA(Ile) + 263 tRNA(Leu) + 155 tRNA(Lys) + 33 tRNA(Met) + 114 tRNA(Phe) + 85 tRNA(Pro) + 205 tRNA(Ser) + 106 tRNA(Thr) + 20 tRNA(Trp) + 114 tRNA(Val) + 123 tRNA(Asp) + 137 tRNA (Glu) + PAS_chr3_0776_peptide | cytoplasm | - | - | -
r_PAS_chr3_0782_peptide_translation | 3178 H2O + 1589 ATP + 1589 GTP + 16 L-Tyrosyl-tRNA(Tyr) + 53 L-Alanyl-tRNA(Ala) + 32 L-Arginyl-tRNA(Arg) + 45 L-Asparaginyl-tRNA(Asn) + 11 L-Cysteinyl-tRNA(Cys) + 22 L-Glutaminyl-tRNA(Gln) + 56 Glycyl-tRNA(Gly) + 19 L-Histidyl-tRNA(His) + 54 L-Isoleucyl-tRNA(Ile) + 83 L-Leucyl-tRNA(Leu) + 50 L-Lysine-tRNA (Lys) + 7 L-Methionyl-tRNA (Met) + 35 L-Phenylalanyl-tRNA(Phe) + 19 L-Prolyl-tRNA(Pro) + 48 L-Seryl-tRNA(Ser) + 65 L-Threonyl-tRNA(Thr) + 16 L-Tryptophanyl-tRNA(Trp) + 61 L-Valyl-tRNA(Val) + 49 L-Aspartyl-tRNA(Asp) + 53 L-Glutamyl-tRNA(Glu) => 3178 H+ + 3178 Phosphate + 1589 ADP + 1589 GDP + 16 tRNA(Tyr) + 53 tRNA(Ala) + 32 tRNA(Arg) + 45 tRNA(Asn) + 11 tRNA(Cys) + 22 tRNA(Gln) + 56 tRNA(Gly) + 19 tRNA(His) + 54 tRNA(Ile) + 83 tRNA(Leu) + 50 tRNA(Lys) + 7 tRNA(Met) + 35 tRNA(Phe) + 19 tRNA(Pro) + 48 tRNA(Ser) + 65 tRNA(Thr) + 16 tRNA(Trp) + 61 tRNA(Val) + 49 tRNA(Asp) + 53 tRNA (Glu) + PAS_chr3_0782_peptide | cytoplasm | - | - | -
r_PAS_chr3_0785_peptide_translation | 750 H2O + 375 ATP + 375 GTP + 3 L-Tyrosyl-tRNA(Tyr) + 11 L-Alanyl-tRNA(Ala) + 13 L-Arginyl-tRNA(Arg) + 18 L-Asparaginyl-tRNA(Asn) + 13 L-Glutaminyl-tRNA(Gln) + 9 Glycyl-tRNA(Gly) + L-Histidyl-tRNA(His) + 10 L-Isoleucyl-tRNA(Ile) + 10 L-Leucyl-tRNA(Leu) + 23 L-Lysine-tRNA (Lys) + 6 L-Methionyl-tRNA (Met) + 4 L-Phenylalanyl-tRNA(Phe) + 2 L-Prolyl-tRNA(Pro) + 22 L-Seryl-tRNA(Ser) + 9 L-Threonyl-tRNA(Thr) + L-Tryptophanyl-tRNA(Trp) + 8 L-Valyl-tRNA(Val) + 14 L-Aspartyl-tRNA(Asp) + 10 L-Glutamyl-tRNA(Glu) => 750 H+ + 750 Phosphate + 375 ADP + 375 GDP + 3 tRNA(Tyr) + 11 tRNA(Ala) + 13 tRNA(Arg) + 18 tRNA(Asn) + 13 tRNA(Gln) + 9 tRNA(Gly) + tRNA(His) + 10 tRNA(Ile) + 10 tRNA(Leu) + 23 tRNA(Lys) + 6 tRNA(Met) + 4 tRNA(Phe) + 2 tRNA(Pro) + 22 tRNA(Ser) + 9 tRNA(Thr) + tRNA(Trp) + 8 tRNA(Val) + 14 tRNA(Asp) + 10 tRNA (Glu) + PAS_chr3_0785_peptide | cytoplasm | - | - | -
r_PAS_chr3_0818_peptide_translation | 2182 H2O + 1091 ATP + 1091 GTP + 11 L-Tyrosyl-tRNA(Tyr) + 29 L-Alanyl-tRNA(Ala) + 28 L-Arginyl-tRNA(Arg) + 21 L-Asparaginyl-tRNA(Asn) + 4 L-Cysteinyl-tRNA(Cys) + 22 L-Glutaminyl-tRNA(Gln) + 33 Glycyl-tRNA(Gly) + 12 L-Histidyl-tRNA(His) + 43 L-Isoleucyl-tRNA(Ile) + 49 L-Leucyl-tRNA(Leu) + 55 L-Lysine-tRNA (Lys) + 9 L-Methionyl-tRNA (Met) + 21 L-Phenylalanyl-tRNA(Phe) + 22 L-Prolyl-tRNA(Pro) + 41 L-Seryl-tRNA(Ser) + 31 L-Threonyl-tRNA(Thr) + 2 L-Tryptophanyl-tRNA(Trp) + 40 L-Valyl-tRNA(Val) + 29 L-Aspartyl-tRNA(Asp) + 43 L-Glutamyl-tRNA(Glu) => 2182 H+ + 2182 Phosphate + 1091 ADP + 1091 GDP + 11 tRNA(Tyr) + 29 tRNA(Ala) + 28 tRNA(Arg) + 21 tRNA(Asn) + 4 tRNA(Cys) + 22 tRNA(Gln) + 33 tRNA(Gly) + 12 tRNA(His) + 43 tRNA(Ile) + 49 tRNA(Leu) + 55 tRNA(Lys) + 9 tRNA(Met) + 21 tRNA(Phe) + 22 tRNA(Pro) + 41 tRNA(Ser) + 31 tRNA(Thr) + 2 tRNA(Trp) + 40 tRNA(Val) + 29 tRNA(Asp) + 43 tRNA (Glu) + PAS_chr3_0818_peptide | cytoplasm | - | - | -
r_PAS_chr3_0846_peptide_translation | 3982 H2O + 1991 ATP + 1991 GTP + 58 L-Tyrosyl-tRNA(Tyr) + 48 L-Alanyl-tRNA(Ala) + 57 L-Arginyl-tRNA(Arg) + 52 L-Asparaginyl-tRNA(Asn) + 5 L-Cysteinyl-tRNA(Cys) + 52 L-Glutaminyl-tRNA(Gln) + 75 Glycyl-tRNA(Gly) + 28 L-Histidyl-tRNA(His) + 56 L-Isoleucyl-tRNA(Ile) + 80 L-Leucyl-tRNA(Leu) + 71 L-Lysine-tRNA (Lys) + 22 L-Methionyl-tRNA (Met) + 34 L-Phenylalanyl-tRNA(Phe) + 54 L-Prolyl-tRNA(Pro) + 71 L-Seryl-tRNA(Ser) + 39 L-Threonyl-tRNA(Thr) + 12 L-Tryptophanyl-tRNA(Trp) + 46 L-Valyl-tRNA(Val) + 59 L-Aspartyl-tRNA(Asp) + 76 L-Glutamyl-tRNA(Glu) => 3982 H+ + 3982 Phosphate + 1991 ADP + 1991 GDP + 58 tRNA(Tyr) + 48 tRNA(Ala) + 57 tRNA(Arg) + 52 tRNA(Asn) + 5 tRNA(Cys) + 52 tRNA(Gln) + 75 tRNA(Gly) + 28 tRNA(His) + 56 tRNA(Ile) + 80 tRNA(Leu) + 71 tRNA(Lys) + 22 tRNA(Met) + 34 tRNA(Phe) + 54 tRNA(Pro) + 71 tRNA(Ser) + 39 tRNA(Thr) + 12 tRNA(Trp) + 46 tRNA(Val) + 59 tRNA(Asp) + 76 tRNA (Glu) + PAS_chr3_0846_peptide | cytoplasm | - | - | -
r_PAS_chr3_0898_peptide_translation | 3666 H2O + 1833 ATP + 1833 GTP + 29 L-Tyrosyl-tRNA(Tyr) + 54 L-Alanyl-tRNA(Ala) + 26 L-Arginyl-tRNA(Arg) + 40 L-Asparaginyl-tRNA(Asn) + 7 L-Cysteinyl-tRNA(Cys) + 35 L-Glutaminyl-tRNA(Gln) + 48 Glycyl-tRNA(Gly) + 16 L-Histidyl-tRNA(His) + 54 L-Isoleucyl-tRNA(Ile) + 127 L-Leucyl-tRNA(Leu) + 59 L-Lysine-tRNA (Lys) + 22 L-Methionyl-tRNA (Met) + 25 L-Phenylalanyl-tRNA(Phe) + 28 L-Prolyl-tRNA(Pro) + 84 L-Seryl-tRNA(Ser) + 51 L-Threonyl-tRNA(Thr) + 7 L-Tryptophanyl-tRNA(Trp) + 59 L-Valyl-tRNA(Val) + 58 L-Aspartyl-tRNA(Asp) + 87 L-Glutamyl-tRNA(Glu) => 3666 H+ + 3666 Phosphate + 1833 ADP + 1833 GDP + 29 tRNA(Tyr) + 54 tRNA(Ala) + 26 tRNA(Arg) + 40 tRNA(Asn) + 7 tRNA(Cys) + 35 tRNA(Gln) + 48 tRNA(Gly) + 16 tRNA(His) + 54 tRNA(Ile) + 127 tRNA(Leu) + 59 tRNA(Lys) + 22 tRNA(Met) + 25 tRNA(Phe) + 28 tRNA(Pro) + 84 tRNA(Ser) + 51 tRNA(Thr) + 7 tRNA(Trp) + 59 tRNA(Val) + 58 tRNA(Asp) + 87 tRNA (Glu) + PAS_chr3_0898_peptide | cytoplasm | - | - | -
r_PAS_chr3_0903_peptide_translation | 1562 H2O + 781 ATP + 781 GTP + 5 L-Tyrosyl-tRNA(Tyr) + 21 L-Alanyl-tRNA(Ala) + 25 L-Arginyl-tRNA(Arg) + 12 L-Asparaginyl-tRNA(Asn) + 20 L-Glutaminyl-tRNA(Gln) + 17 Glycyl-tRNA(Gly) + 5 L-Histidyl-tRNA(His) + 17 L-Isoleucyl-tRNA(Ile) + 34 L-Leucyl-tRNA(Leu) + 53 L-Lysine-tRNA (Lys) + 9 L-Methionyl-tRNA (Met) + 5 L-Phenylalanyl-tRNA(Phe) + 22 L-Prolyl-tRNA(Pro) + 25 L-Seryl-tRNA(Ser) + 16 L-Threonyl-tRNA(Thr) + 4 L-Tryptophanyl-tRNA(Trp) + 25 L-Valyl-tRNA(Val) + 24 L-Aspartyl-tRNA(Asp) + 51 L-Glutamyl-tRNA(Glu) => 1562 H+ + 1562 Phosphate + 781 ADP + 781 GDP + 5 tRNA(Tyr) + 21 tRNA(Ala) + 25 tRNA(Arg) + 12 tRNA(Asn) + 20 tRNA(Gln) + 17 tRNA(Gly) + 5 tRNA(His) + 17 tRNA(Ile) + 34 tRNA(Leu) + 53 tRNA(Lys) + 9 tRNA(Met) + 5 tRNA(Phe) + 22 tRNA(Pro) + 25 tRNA(Ser) + 16 tRNA(Thr) + 4 tRNA(Trp) + 25 tRNA(Val) + 24 tRNA(Asp) + 51 tRNA (Glu) + PAS_chr3_0903_peptide | cytoplasm | - | - | -